Histidine metabolism in Porphyromonas endodontalis (metagenomic species pangenome msp_1456c)
Subsystem of Gut microbiome atlas model msp_1456c, a genome-scale metabolic model of Porphyromonas endodontalis (metagenomic species pangenome msp_1456c). It holds 5 reactions.
The model file names no subsystems; reactions are grouped by the subsystem or pathway that their identifiers have in BiGG, VMH, KEGG or MetaCyc, so a group may be only a fragment of its pathway.

- H2O + Carnosine <-> beta-Alanine + L-Histidine in the cytosol. Nalpha-(beta-alanyl)-L-histidine hydrolase (EC 3.4.13.3, 3.4.13.20), no gene assigned.
- L-Histidine <-> NH3 + Urocanate in the cytosol. L-Histidine ammonia-lyase (EC 4.3.1.3), no gene assigned.
- L-Glutamate + 5-Formiminotetrahydrofolate <-> Tetrahydrofolate + N-Formimino-L-glutamate in the cytosol. 5-Formiminotetrahydrofolate:L-glutamate N-formiminotransferase (EC 2.1.2.5), no gene assigned.
- H2O + 4-Imidazolone-5-propanoate -> N-Formimino-L-glutamate in the cytosol. 4-imidazolone-5-propanoate amidohydrolase (EC 3.5.2.7), no gene assigned.
- 4-Imidazolone-5-propanoate -> H2O + Urocanate in the cytosol. 4,5-Dihydro-4-oxo-5-imidazolepropanoate hydro-lyase (EC 4.2.1.49), no gene assigned.